Ribosome biogenesis in eukaryotes - Buchnera aphidicola BCc
KEGG pathway bcc03008
Organism: Buchnera aphidicola BCc (Prokaryotes > Bacteria > Enterobacteria > Buchnera)
Projected from a reference pathway through KEGG orthologs, so not all of it need apply to this organism.
Class: Genetic Information Processing > Translation

[Genes]
* rnc (BCc_163): ribonuclease III [K03685; EC 3.1.26.3]
* orn (BCc_373): oligoribonuclease [K13288; EC 3.1.-.-]
